Valine, leucine and isoleucine biosynthesis in Streptococcus pneumoniae (strain JJA)
Subsystem of Path2Models BMID000000140456, a genome-scale metabolic model of Streptococcus pneumoniae (strain JJA). It holds 24 reactions and 15 genes.
The model assigns no subsystems; reactions are grouped by the KEGG pathway of their KEGG reaction, so a group may be only a fragment of its pathway. Arrows are two-way because the pipeline did not curate directions.

1. R03898, EC 4.2.1.35
   H2O + citraconate(2-) <=> D-erythro-3-methylmalate(2-)  (intracellular)
   Genes: SPJ_1169
   KEGG R03898

2. (2R,3S)-3-methylmalate:NAD+ oxidoreductase, EC 1.1.1.85, 1.1.1.n5
   NADH(2-) + CO(2) + 2-oxobutanoate <=> D-erythro-3-methylmalate(2-) + NAD(+)  (intracellular)
   Genes: SPJ_1171
   KEGG R00994

3. 3-Isopropylmalate:NAD+ oxidoreductase, EC 1.1.1.85
   H(+) + NADH(2-) + (2S)-2-isopropyl-3-oxosuccinate(2-) <=> NAD(+) + (2R,3S)-3-isopropylmalate(2-)  (intracellular)
   Genes: SPJ_1171 or MetaCyc_GI12_1148_MONOMER
   KEGG R04426

4. 3-Isopropylmalate hydro-lyase, EC 4.2.1.33
   (2R,3S)-3-isopropylmalate(2-) <=> 2-isopropylmaleate(2-) + H2O  (intracellular)
   Genes: SPJ_1169
   KEGG R04001

5. 2-Isopropylmalate hydro-lyase, EC 4.2.1.33
   (2S)-2-isopropylmalate(2-) <=> 2-isopropylmaleate(2-) + H2O  (intracellular)
   Genes: SPJ_1169
   KEGG R03968

6. L-leucine:NAD+ oxidoreductase (deaminating), EC 1.4.1.9
   H(+) + NADH(2-) + NH4(+) + 4-methyl-2-oxopentanoate <=> L-leucine zwitterion + H2O + NAD(+)  (intracellular)
   Genes: SPJ_0793
   KEGG R01088

7. L-Leucine:2-oxoglutarate aminotransferase, EC 2.6.1.42, 2.6.1.6, 2.6.1.67
   4-methyl-2-oxopentanoate + L-glutamate <=> L-leucine zwitterion + 2-oxoglutarate  (intracellular)
   Genes: SPJ_0793 or MetaCyc_GI12_777_MONOMER
   KEGG R01090

8. L-Valine:2-oxoglutarate aminotransferase, EC 2.6.1.42, 2.6.1.6
   3-methyl-2-oxobutanoate + L-glutamate <=> L-valine zwitterion + 2-oxoglutarate  (intracellular)
   Genes: SPJ_0793 or SPJ_1987 or MetaCyc_GI12_777_MONOMER
   KEGG R01214

9. L-Isoleucine:2-oxoglutarate aminotransferase, EC 2.6.1.42, 2.6.1.67
   2-oxoglutarate + L-isoleucine zwitterion <=> (S)-3-methyl-2-oxovalerate + L-glutamate  (intracellular)
   Genes: SPJ_0793 or MetaCyc_GI12_777_MONOMER
   KEGG R02199

10. (R)-2,3-Dihydroxy-3-methylpentanoate hydro-lyase, EC 4.2.1.9
   H2O + (S)-3-methyl-2-oxovalerate <=> (2R,3R)-2,3-dihydroxy-3-methylpentanoate  (intracellular)
   Genes: SPJ_2151 or MetaCyc_GI12_2116_MONOMER
   KEGG R05070

11. (R)-2,3-Dihydroxy-3-methylpentanoate:NADP+ oxidoreductase (isomerizing), EC 1.1.1.86
   H(+) + (R)-3-hydroxy-3-methyl-2-oxopentanoate + NADPH <=> (2R,3R)-2,3-dihydroxy-3-methylpentanoate + NADP(+)  (intracellular)
   Genes: SPJ_0430
   KEGG R05068

12. (R)-2,3-Dihydroxy-3-methylbutanoate:NADP+ oxidoreductase (isomerizing), EC 1.1.1.86
   H(+) + 3-hydroxy-3-methyl-2-oxobutanoate + NADPH <=> NADP(+) + 2,3-dihydroxy-3-methylbutanoate  (intracellular)
   Genes: SPJ_0430
   KEGG R04440

13. 2,3-Dihydroxy-3-methylbutanoate hydro-lyase, EC 4.2.1.9
   2,3-dihydroxy-3-methylbutanoate <=> H2O + 3-methyl-2-oxobutanoate  (intracellular)
   Genes: SPJ_2151 or MetaCyc_GI12_2116_MONOMER
   KEGG R01209, R04441

14. L-Valine:pyruvate aminotransferase, EC 2.6.1.66
   3-methyl-2-oxobutanoate + L-alanine zwitterion <=> L-valine zwitterion + pyruvate  (intracellular)
   Genes: SPJ_1987 or SPJ_0793
   KEGG R01215

15. pyruvate:2-oxobutanoate acetaldehydetransferase (decarboxylating), EC 2.2.1.6, 4.1.3.18
   H(+) + 2-oxobutanoate + pyruvate <=> (S)-2-hydroxy-2-ethyl-3-oxobutanoate + CO(2)  (intracellular)
   Genes: SPJ_0428 or SPJ_0429 or MetaCyc_GI12_420_MONOMER or MetaCyc_GI12_421_MONOMER
   KEGG R08648

16. (S)-2-Aceto-2-hydroxybutanoate:NADP+ oxidoreductase (isomerizing), EC 1.1.1.86, 5.4.99.3
   (S)-2-hydroxy-2-ethyl-3-oxobutanoate <=> (R)-3-hydroxy-3-methyl-2-oxopentanoate  (intracellular)
   Genes: SPJ_0430
   KEGG R05069

17. pyruvate:pyruvate acetaldehydetransferase (decarboxylating), EC 2.2.1.6, 4.1.3.18
   H(+) + 2 pyruvate <=> CO(2) + 2-acetyllactate  (intracellular)
   Genes: SPJ_0428 or SPJ_0429 or MetaCyc_GI12_420_MONOMER or MetaCyc_GI12_421_MONOMER
   KEGG R00006, R00226

18. 2-Acetolactate methylmutase, EC 1.1.1.86, 5.4.99.3
   3-hydroxy-3-methyl-2-oxobutanoate <=> 2-acetyllactate  (intracellular)
   Genes: SPJ_0430
   KEGG R03052, R05071

19. R01652, EC 1.1.1.85
   H(+) + (2S)-2-isopropyl-3-oxosuccinate(2-) <=> CO(2) + 4-methyl-2-oxopentanoate  (intracellular)
   Genes: SPJ_1171
   KEGG R01652

20. L-Valine:NAD+ oxidoreductase(deaminating), EC 1.4.1.23, 1.4.1.9
   H(+) + NADH(2-) + NH4(+) + 3-methyl-2-oxobutanoate <=> L-valine zwitterion + H2O + NAD(+)  (intracellular)
   Genes: SPJ_0793 or SPJ_1987
   KEGG R01434

21. L-Isoleucine:NAD+ oxidoreductase(deaminating), EC 1.4.1.9
   H2O + L-isoleucine zwitterion + NAD(+) <=> H(+) + NADH(2-) + NH4(+) + (S)-3-methyl-2-oxovalerate  (intracellular)
   Genes: SPJ_0793
   KEGG R02196

22. L-threonine ammonia-lyase (2-oxobutanoate-forming), EC 4.3.1.19
   NH4(+) + 2-oxobutanoate <=> L-threonine zwitterion  (intracellular)
   Genes: SPJ_0433 or MetaCyc_GI12_425_MONOMER
   KEGG R00996

23. acetyl-CoA:3-methyl-2-oxobutanoate C-acetyltransferase (thioester-hydrolysing, carboxymethyl-forming), EC 2.3.3.13, 4.1.3.12
   H2O + acetyl-CoA(4-) + 3-methyl-2-oxobutanoate <=> H(+) + CoA + (2S)-2-isopropylmalate(2-)  (intracellular)
   KEGG R01213

24. (R)-2-Methylmalate hydro-lyase, EC 4.2.1.35
   H2O + citraconate(2-) <=> D-citramalate(2-)  (intracellular)
   Genes: SPJ_1169
   KEGG R03896

Genes: SPJ_0433, MetaCyc_GI12_425_MONOMER, SPJ_0793, SPJ_1987, MetaCyc_GI12_777_MONOMER, SPJ_1169, SPJ_1171, SPJ_0430, MetaCyc_GI12_1148_MONOMER, SPJ_2151, MetaCyc_GI12_2116_MONOMER, SPJ_0428, SPJ_0429, MetaCyc_GI12_420_MONOMER, MetaCyc_GI12_421_MONOMER